Cardiolipin Biosynthesis CL(i-12:0/i-19:0/a-21:0/a-13:0)[rac] (SMP0470761)

Organism: Homo sapiens
Category: Metabolite Pathway / Metabolic

Summary:
Cardiolipin (CL) is an important component of the inner mitochondrial membrane where it constitutes about 20% of the total lipid composition. It is essential for the optimal function of numerous enzymes that are involved in mitochondrial energy metabolism (Wikipedia). Cardiolipin biosynthesis occurs mainly in the mitochondria, but there also exists an alternative synthesis route for CDP-diacylglycerol that takes place in the endoplasmic reticulum. This second route may supplement this pathway. All membrane-localized enzymes are coloured dark green in the image. First, dihydroxyacetone phosphate (or glycerone phosphate) from glycolysis is used by the cytosolic enzyme glycerol-3-phosphate dehydrogenase [NAD(+)] to synthesize sn-glycerol 3-phosphate. Second, the mitochondrial outer membrane enzyme glycerol-3-phosphate acyltransferase esterifies an acyl-group to the sn-1 position of sn-glycerol 3-phosphate to form 1-acyl-sn-glycerol 3-phosphate (lysophosphatidic acid or LPA). Third, the enzyme 1-acyl-sn-glycerol-3-phosphate acyltransferase converts LPA into phosphatidic acid (PA or 1,2-diacyl-sn-glycerol 3-phosphate) by esterifying an acyl-group to the sn-2 position of the glycerol backbone. PA is then transferred to the inner mitochondrial membrane to continue cardiolipin synthesis. Fourth, magnesium-dependent phosphatidate cytidylyltransferase catalyzes the conversion of PA into CDP-diacylglycerol. Fifth, CDP-diacylglycerol--glycerol-3-phosphate 3-phosphatidyltransferase synthesizes phosphatidylglycerophosphate (PGP). Sixth, phosphatidylglycerophosphatase and protein-tyrosine phosphatase dephosphorylates PGP to form phosphatidylglycerol (PG). Last, cardiolipin synthase catalyzes the synthesis of cardiolipin by transferring a phosphatidyl group from a second CDP-diacylglycerol to PG. It requires a divalent metal cation cofactor.

References:
PMID 16678169, PMID 21173190, PMID 22409430, PMID 16460752, PMID 24549054, PMID 7772607, PMID 14702039, PMID 17974005